mit1002_rast_omegga.mdl.all_sequential_gf_bio1 (wosnat/alteromonas_curation_feb2025): Thiamine metabolism
Organism: an organism or community that the file does not name
3 reactions and 1 gene.
The model file names no subsystems; reactions are grouped by the subsystem or pathway that their identifiers have in BiGG, VMH, KEGG or MetaCyc, so a group may be only a fragment of its pathway.

reaction | equation | compartment | EC | gene rule | PMID
rxn03909_c0: 1-Deoxy-D-xylulose-5-phosphate pyruvate-lyase (carboxylating) | Pyruvate + H+ + Glyceraldehyde3-phosphate -> CO2 + 1-deoxy-D-xylulose5-phosphate | cytosol | 2.2.1.7 | 2603_gene | -
rxn01538_c0: ATP:thiamine phosphotransferase | ATP + Thiamin -> ADP + H+ + Thiamine phosphate | cytosol | 2.7.1.89 | - | -
rxn00438_c0: ATP:thiamin-phosphate phosphotransferase | Thiamine phosphate + ATP + H+ -> ADP + TPP | cytosol | 2.7.4.16 | - | -